Cell Envelope Biosynthesis in an organism or community that the file does not name
Subsystem of Lactobacillus buchneri NRRL B-30929 (jmcamza/biotech-strains-gems), a genome-scale metabolic model of an organism or community that the file does not name. It holds 100 reactions and 26 genes.
The model file names no subsystems; reactions are grouped by the subsystem or pathway that their identifiers have in BiGG, VMH, KEGG or MetaCyc, so a group may be only a fragment of its pathway.

1. 3-oxoacyl-[acyl-carrier-protein] reductase (n-C4:0), EC 1.1.1.100
   Acetoacetyl-ACP + H+ + NADPH ⇌ (3R)-3-Hydroxyacyl-[acyl-carrier protein] + NADP+  (cytosol)
   Genes: WP_013728446.1

2. 3-hydroxyacyl-[acyl-carrier-protein] dehydratase (n-C4:0), EC 4.2.1.58
   (3R)-3-Hydroxyacyl-[acyl-carrier protein] → But-2-enoyl-[acyl-carrier protein] + H2O  (cytosol)
   Genes: WP_013728451.1

3. Enoyl-[acyl-carrier-protein] reductase (NADH) (n-C4:0), EC 2.3.1.-
   But-2-enoyl-[acyl-carrier protein] + H+ + NADH → Butyryl-ACP (n-C4:0ACP) + NAD+  (cytosol)
   Genes: WP_013728439.1

4. 3-oxoacyl-[acyl-carrier-protein] synthase (n-C6:0), EC 2.3.1.86
   Butyryl-ACP (n-C4:0ACP) + H+ + Malonyl-[acyl-carrier protein] → 3-Oxohexanoyl-[acyl-carrier protein] + Acyl carrier protein + CO2  (cytosol)
   Genes: WP_013728445.1 or WP_013728449.1

5. 3-oxoacyl-[acyl-carrier-protein] reductase (n-C6:0), EC 2.3.1.86
   3-Oxohexanoyl-[acyl-carrier protein] + H+ + NADPH ⇌ (R)-3-Hydroxyhexanoyl-[acyl-carrier protein] + NADP+  (cytosol)
   Genes: WP_013728446.1

6. 3-hydroxyacyl-[acyl-carrier-protein] dehydratase (n-C6:0), EC 4.2.1.59
   (R)-3-Hydroxyhexanoyl-[acyl-carrier protein] → H2O + Trans-Hex-2-enoyl-[acyl-carrier protein]  (cytosol)
   Genes: WP_013728451.1

7. Enoyl-[acyl-carrier-protein] reductase (NADH) (n-C6:0), EC 2.3.1.-
   H+ + NADH + Trans-Hex-2-enoyl-[acyl-carrier protein] → Hexanoyl-ACP (n-C6:0ACP) + NAD+  (cytosol)
   Genes: WP_013728439.1

8. 3-oxoacyl-[acyl-carrier-protein] synthase (n-C8:0), EC 2.3.1.86
   H+ + Hexanoyl-ACP (n-C6:0ACP) + Malonyl-[acyl-carrier protein] → 3-Oxooctanoyl-[acyl-carrier protein] + Acyl carrier protein + CO2  (cytosol)
   Genes: WP_013728445.1 or WP_013728449.1

9. 3-oxoacyl-[acyl-carrier-protein] reductase (n-C8:0), EC 2.3.1.86
   3-Oxooctanoyl-[acyl-carrier protein] + H+ + NADPH ⇌ (R)-3-Hydroxyoctanoyl-[acyl-carrier protein] + NADP+  (cytosol)
   Genes: WP_013728446.1

10. 3-hydroxyacyl-[acyl-carrier-protein] dehydratase (n-C8:0), EC 4.2.1.59
   (R)-3-Hydroxyoctanoyl-[acyl-carrier protein] → H2O + Trans-Oct-2-enoyl-[acyl-carrier protein]  (cytosol)
   Genes: WP_013728451.1

11. Enoyl-[acyl-carrier-protein] reductase (NADH) (n-C8:0), EC 2.3.1.-
   H+ + NADH + Trans-Oct-2-enoyl-[acyl-carrier protein] → NAD+ + Octanoyl-ACP (n-C8:0ACP)  (cytosol)
   Genes: WP_013728439.1

12. 3-oxoacyl-[acyl-carrier-protein] synthase (n-C10:0), EC 2.3.1.86
   H+ + Malonyl-[acyl-carrier protein] + Octanoyl-ACP (n-C8:0ACP) → 3-Oxodecanoyl-[acyl-carrier protein] + Acyl carrier protein + CO2  (cytosol)
   Genes: WP_013728445.1 or WP_013728449.1

13. 3-oxoacyl-[acyl-carrier-protein] reductase (n-C10:0), EC 2.3.1.86
   3-Oxodecanoyl-[acyl-carrier protein] + H+ + NADPH ⇌ (R)-3-Hydroxydecanoyl-[acyl-carrier protein] + NADP+  (cytosol)
   Genes: WP_013728446.1

14. 3-hydroxyacyl-[acyl-carrier-protein] dehydratase (n-C10:0), EC 4.2.1.59
   (R)-3-Hydroxydecanoyl-[acyl-carrier protein] → H2O + Trans-Dec-2-enoyl-[acyl-carrier protein]  (cytosol)
   Genes: WP_013728451.1

15. Enoyl-[acyl-carrier-protein] reductase (NADH) (n-C10:0), EC 2.3.1.-
   H+ + NADH + Trans-Dec-2-enoyl-[acyl-carrier protein] → Decanoyl-ACP (n-C10:0ACP) + NAD+  (cytosol)
   Genes: WP_013728439.1

16. 3-oxoacyl-[acyl-carrier-protein] synthase (n-C12:0), EC 2.3.1.86
   Decanoyl-ACP (n-C10:0ACP) + H+ + Malonyl-[acyl-carrier protein] → 3-Oxododecanoyl-[acyl-carrier protein] + Acyl carrier protein + CO2  (cytosol)
   Genes: WP_013728445.1 or WP_013728449.1

17. 3-oxoacyl-[acyl-carrier-protein] reductase (n-C12:0), EC 2.3.1.86
   3-Oxododecanoyl-[acyl-carrier protein] + H+ + NADPH ⇌ (R)-3-Hydroxydodecanoyl-[acyl-carrier protein] + NADP+  (cytosol)
   Genes: WP_013728446.1

18. 3-hydroxyacyl-[acyl-carrier-protein] dehydratase (n-C12:0), EC 4.2.1.59
   (R)-3-Hydroxydodecanoyl-[acyl-carrier protein] → H2O + Trans-Dodec-2-enoyl-[acyl-carrier protein]  (cytosol)
   Genes: WP_013728451.1

19. Enoyl-[acyl-carrier-protein] reductase (NADH) (n-C12:0), EC 2.3.1.-
   H+ + NADH + Trans-Dodec-2-enoyl-[acyl-carrier protein] → Dodecanoyl-ACP (n-C12:0ACP) + NAD+  (cytosol)
   Genes: WP_013728439.1

20. 3-oxoacyl-[acyl-carrier-protein] synthase (n-C14:0), EC 2.3.1.86
   Dodecanoyl-ACP (n-C12:0ACP) + H+ + Malonyl-[acyl-carrier protein] → 3-Oxotetradecanoyl-[acyl-carrier protein] + Acyl carrier protein + CO2  (cytosol)
   Genes: WP_013728445.1 or WP_013728449.1

21. 3-oxoacyl-[acyl-carrier-protein] reductase (n-C14:0), EC 2.3.1.86
   3-Oxotetradecanoyl-[acyl-carrier protein] + H+ + NADPH ⇌ (R)-3-Hydroxytetradecanoyl-[acyl-carrier protein] + NADP+  (cytosol)
   Genes: WP_013728446.1

22. 3-hydroxyacyl-[acyl-carrier-protein] dehydratase (n-C14:0), EC 4.2.1.59
   (R)-3-Hydroxytetradecanoyl-[acyl-carrier protein] → H2O + Trans-Tetradec-2-enoyl-[acyl-carrier protein]  (cytosol)
   Genes: WP_013728451.1

23. Enoyl-[acyl-carrier-protein] reductase (NADH) (n-C14:0), EC 2.3.1.-
   H+ + NADH + Trans-Tetradec-2-enoyl-[acyl-carrier protein] → Myristoyl-ACP (n-C14:0ACP) + NAD+  (cytosol)
   Genes: WP_013728439.1

24. 3-oxoacyl-[acyl-carrier-protein] synthase (n-C16:0), EC 2.3.1.86
   H+ + Malonyl-[acyl-carrier protein] + Myristoyl-ACP (n-C14:0ACP) → 3-Oxohexadecanoyl-[acyl-carrier protein] + Acyl carrier protein + CO2  (cytosol)
   Genes: WP_013728445.1 or WP_013728449.1

25. 3-oxoacyl-[acyl-carrier-protein] reductase (n-C16:0), EC 2.3.1.86
   3-Oxohexadecanoyl-[acyl-carrier protein] + H+ + NADPH ⇌ R-3-hydroxypalmitoyl-[acyl-carrier protein] + NADP+  (cytosol)
   Genes: WP_013728446.1

26. 3-hydroxyacyl-[acyl-carrier-protein] dehydratase (n-C16:0), EC 4.2.1.59
   R-3-hydroxypalmitoyl-[acyl-carrier protein] → H2O + Trans-Hexadec-2-enoyl-[acyl-carrier protein]  (cytosol)
   Genes: WP_013728451.1

27. Enoyl-[acyl-carrier-protein] reductase (NADH) (n-C16:0), EC 1.3.1.9
   H+ + NADH + Trans-Hexadec-2-enoyl-[acyl-carrier protein] → NAD+ + Palmitoyl-ACP (n-C16:0ACP)  (cytosol)
   Genes: WP_013728439.1

28. 3-oxoacyl-[acyl-carrier-protein] synthase (n-C18:0), EC 2.3.1.41
   H+ + Malonyl-[acyl-carrier protein] + Palmitoyl-ACP (n-C16:0ACP) → 3-Oxooctadecanoyl-[acyl-carrier protein] + Acyl carrier protein + CO2  (cytosol)
   Genes: WP_013728445.1 or WP_013728449.1

29. 3-oxoacyl-[acyl-carrier-protein] reductase (n-C18:0), EC 1.1.1.100
   3-Oxooctadecanoyl-[acyl-carrier protein] + H+ + NADPH ⇌ (R)-3-Hydroxyoctadecanoyl-[acyl-carrier protein] + NADP+  (cytosol)
   Genes: WP_013728446.1

30. 3-hydroxyacyl-[acyl-carrier-protein] dehydratase (n-C18:0), EC 4.2.1.61
   (R)-3-Hydroxyoctadecanoyl-[acyl-carrier protein] → H2O + Trans-octadec-2-enoyl-[acyl-carrier protein]  (cytosol)
   Genes: WP_013728451.1

31. Enoyl-[acyl-carrier-protein] reductase (NADH) (n-C18:0), EC 1.3.1.9
   H+ + NADH + Trans-octadec-2-enoyl-[acyl-carrier protein] → NAD+ + Octadecanoyl-ACP (n-C18:0ACP)  (cytosol)
   Genes: WP_013728439.1

32. Enoyl-[acyl-carrier-protein] reductase (NADPH) (n-C18:0), EC 1.3.1.10
   H+ + NADPH + Trans-octadec-2-enoyl-[acyl-carrier protein] → NADP+ + Octadecanoyl-ACP (n-C18:0ACP)  (cytosol)
   Genes: WP_013728439.1

33. Acyl-[acyl-carrier-protein] synthetase  (n-C14:1), EC 6.2.1.20
   Acyl carrier protein + ATP + Tetradecenoate (n-C14:1) → AMP + Diphosphate + Cis-tetradec-7-enoyl-[acyl-carrier protein] (n-C14:1)  (cytosol)

34. 3-oxoacyl-[acyl-carrier-protein] synthase (n-C16:1), EC 2.3.1.41
   H+ + Malonyl-[acyl-carrier protein] + Cis-tetradec-7-enoyl-[acyl-carrier protein] (n-C14:1) → 3-oxo-cis-palm-9-eoyl-[acyl-carrier protein] + Acyl carrier protein + CO2  (cytosol)
   Genes: WP_013728445.1 or WP_013728449.1

35. 3-oxoacyl-[acyl-carrier-protein] reductase (n-C16:1), EC 1.1.1.100
   3-oxo-cis-palm-9-eoyl-[acyl-carrier protein] + H+ + NADPH → (R)-3-hydroxy-cis-palm-9-eoyl-[acyl-carrier protein] + NADP+  (cytosol)
   Genes: WP_013728446.1

36. 3-hydroxyacyl-[acyl-carrier-protein] dehydratase (n-C16:1), EC 4.2.1.61
   (R)-3-hydroxy-cis-palm-9-eoyl-[acyl-carrier protein] → H2O + Trans-3-cis-9-palmitoleoyl-[acyl-carrier protein]  (cytosol)
   Genes: WP_013728451.1

37. Enoyl-[acyl-carrier-protein] reductase (NADH) (n-C16:1), EC 1.3.1.9
   H+ + NADH + Trans-3-cis-9-palmitoleoyl-[acyl-carrier protein] → Cis-hexadec-9-enoyl-[acyl-carrier protein] (n-C16:1) + NAD+  (cytosol)
   Genes: WP_013728439.1

38. 3-oxoacyl-[acyl-carrier-protein] synthase (n-C18:1), EC 2.3.1.179
   H+ + Cis-hexadec-9-enoyl-[acyl-carrier protein] (n-C16:1) + Malonyl-[acyl-carrier protein] → 3-oxo-cis-vacc-11-enoyl-[acyl-carrier protein] + Acyl carrier protein + CO2  (cytosol)
   Genes: WP_013728445.1 or WP_013728449.1

39. 3-oxoacyl-[acyl-carrier-protein] reductase (n-C18:1), EC 1.1.1.100
   3-oxo-cis-vacc-11-enoyl-[acyl-carrier protein] + H+ + NADPH → (R)-3-hydroxy-cis-vacc-11-enoyl-[acyl-carrier protein] + NADP+  (cytosol)
   Genes: WP_013728446.1

40. 3-hydroxyacyl-[acyl-carrier-protein] dehydratase (n-C18:1), EC 4.2.1.61
   (R)-3-hydroxy-cis-vacc-11-enoyl-[acyl-carrier protein] → H2O + Trans-3-cis-11-vacceoyl-[acyl-carrier protein]  (cytosol)
   Genes: WP_013728451.1

41. Enoyl-[acyl-carrier-protein] reductase (NADH) (n-C18:1), EC 1.3.1.9
   H+ + NADH + Trans-3-cis-11-vacceoyl-[acyl-carrier protein] → NAD+ + Cis-octadec-11-enoyl-[acyl-carrier protein] (n-C18:1)  (cytosol)
   Genes: WP_013728439.1

42. Enoyl-[acyl-carrier-protein] reductase (NADPH) (n-C18:1), EC 1.3.1.10
   H+ + NADPH + Trans-3-cis-11-vacceoyl-[acyl-carrier protein] → NADP+ + Cis-octadec-11-enoyl-[acyl-carrier protein] (n-C18:1)  (cytosol)
   Genes: WP_013728439.1

43. Acyl-[acyl-carrier-protein] synthetase  (n-C16:1)
   Acyl carrier protein + ATP + Hexadecenoate (n-C16:1) → AMP + Cis-hexadec-9-enoyl-[acyl-carrier protein] (n-C16:1) + Diphosphate  (cytosol)

44. Acyl-[acyl-carrier-protein] synthetase  (n-C18:1)
   Acyl carrier protein + ATP + Octadecenoate (n-C18:1) → AMP + Cis-octadec-11-enoyl-[acyl-carrier protein] (n-C18:1) + Diphosphate  (cytosol)

45. Acyl-[acyl-carrier-protein] synthetase  (n-C10:0), EC 6.2.1.20
   Acyl carrier protein + ATP + Decanoate (n-C10:0) → AMP + Decanoyl-ACP (n-C10:0ACP) + Diphosphate  (cytosol)

46. Enoyl-[acyl-carrier-protein] reductase (NADPH) (n-C16:1), EC 1.3.1.10
   H+ + NADPH + Trans-3-cis-9-palmitoleoyl-[acyl-carrier protein] → Cis-hexadec-9-enoyl-[acyl-carrier protein] (n-C16:1) + NADP+  (cytosol)
   Genes: WP_013728439.1

47. Enoyl-[acyl-carrier-protein] reductase (NADPH) (n-C16:0), EC 1.3.1.10
   H+ + NADPH + Trans-Hexadec-2-enoyl-[acyl-carrier protein] → NADP+ + Palmitoyl-ACP (n-C16:0ACP)  (cytosol)
   Genes: WP_013728439.1

48. Enoyl-[acyl-carrier-protein] reductase (NADPH) (n-C14:0), EC 2.3.1.86
   H+ + NADPH + Trans-Tetradec-2-enoyl-[acyl-carrier protein] → Myristoyl-ACP (n-C14:0ACP) + NADP+  (cytosol)
   Genes: WP_013728439.1

49. Enoyl-[acyl-carrier-protein] reductase (NADPH) (n-C12:0), EC 2.3.1.86
   H+ + NADPH + Trans-Dodec-2-enoyl-[acyl-carrier protein] → Dodecanoyl-ACP (n-C12:0ACP) + NADP+  (cytosol)
   Genes: WP_013728439.1

50. Enoyl-[acyl-carrier-protein] reductase (NADPH) (n-C10:0), EC 2.3.1.86
   H+ + NADPH + Trans-Dec-2-enoyl-[acyl-carrier protein] → Decanoyl-ACP (n-C10:0ACP) + NADP+  (cytosol)
   Genes: WP_013728439.1

51. Trans-2-decenoyl-ACP isomerase
   Trans-Dec-2-enoyl-[acyl-carrier protein] ⇌ Cis-dec-3-enoyl-[acyl-carrier protein] (n-C10:1)  (cytosol)
   Genes: WP_013728451.1

52. 3-oxoacyl-[acyl-carrier-protein] synthase (n-C12:1), EC 2.3.1.41
   Cis-dec-3-enoyl-[acyl-carrier protein] (n-C10:1) + H+ + Malonyl-[acyl-carrier protein] → 3-oxo-cis-dodec-5-enoyl-[acyl-carrier protein] + Acyl carrier protein + CO2  (cytosol)
   Genes: WP_013728445.1 or WP_013728449.1

53. 3-oxoacyl-[acyl-carrier-protein] reductase (n-C12:1), EC 1.1.1.100
   3-oxo-cis-dodec-5-enoyl-[acyl-carrier protein] + H+ + NADPH → (R)-3-hydroxy-cis-dodec-5-enoyl-[acyl-carrier protein] + NADP+  (cytosol)
   Genes: WP_013728446.1

54. 3-hydroxyacyl-[acyl-carrier-protein] dehydratase (n-C12:1), EC 4.2.1.61
   (R)-3-hydroxy-cis-dodec-5-enoyl-[acyl-carrier protein] → H2O + Trans-3-cis-5-dodecenoyl-[acyl-carrier protein]  (cytosol)
   Genes: WP_013728451.1

55. Enoyl-[acyl-carrier-protein] reductase (NADH) (n-C12:1), EC 1.3.1.9
   H+ + NADH + Trans-3-cis-5-dodecenoyl-[acyl-carrier protein] → Cis-dodec-5-enoyl-[acyl-carrier protein] (n-C12:1) + NAD+  (cytosol)
   Genes: WP_013728439.1

56. 3-oxoacyl-[acyl-carrier-protein] synthase (n-C14:1), EC 2.3.1.41
   Cis-dodec-5-enoyl-[acyl-carrier protein] (n-C12:1) + H+ + Malonyl-[acyl-carrier protein] → 3-oxo-cis-myristol-7-eoyl-[acyl-carrier protein] + Acyl carrier protein + CO2  (cytosol)
   Genes: WP_013728445.1 or WP_013728449.1

57. 3-oxoacyl-[acyl-carrier-protein] reductase (n-C14:1), EC 1.1.1.100
   3-oxo-cis-myristol-7-eoyl-[acyl-carrier protein] + H+ + NADPH → (R)-3-hydroxy-cis-myristol-7-eoyl-[acyl-carrier protein] + NADP+  (cytosol)
   Genes: WP_013728446.1

58. 3-hydroxyacyl-[acyl-carrier-protein] dehydratase (n-C14:1), EC 4.2.1.61
   (R)-3-hydroxy-cis-myristol-7-eoyl-[acyl-carrier protein] → H2O + Trans-3-cis-7-myristoleoyl-[acyl-carrier protein]  (cytosol)
   Genes: WP_013728451.1

59. Enoyl-[acyl-carrier-protein] reductase (NADH) (n-C14:1), EC 1.3.1.9
   H+ + NADH + Trans-3-cis-7-myristoleoyl-[acyl-carrier protein] → NAD+ + Cis-tetradec-7-enoyl-[acyl-carrier protein] (n-C14:1)  (cytosol)
   Genes: WP_013728439.1

60. Enoyl-[acyl-carrier-protein] reductase (NADPH) (n-C14:1), EC 1.3.1.10
   H+ + NADPH + Trans-3-cis-7-myristoleoyl-[acyl-carrier protein] → NADP+ + Cis-tetradec-7-enoyl-[acyl-carrier protein] (n-C14:1)  (cytosol)
   Genes: WP_013728439.1

61. Enoyl-[acyl-carrier-protein] reductase (NADPH) (n-C12:1), EC 1.3.1.10
   H+ + NADPH + Trans-3-cis-5-dodecenoyl-[acyl-carrier protein] → Cis-dodec-5-enoyl-[acyl-carrier protein] (n-C12:1) + NADP+  (cytosol)
   Genes: WP_013728439.1

62. Enoyl-[acyl-carrier-protein] reductase (NADPH) (n-C8:0), EC 2.3.1.86
   H+ + NADPH + Trans-Oct-2-enoyl-[acyl-carrier protein] → NADP+ + Octanoyl-ACP (n-C8:0ACP)  (cytosol)
   Genes: WP_013728439.1

63. Enoyl-[acyl-carrier-protein] reductase (NADPH) (n-C6:0), EC 2.3.1.86
   H+ + NADPH + Trans-Hex-2-enoyl-[acyl-carrier protein] → Hexanoyl-ACP (n-C6:0ACP) + NADP+  (cytosol)
   Genes: WP_013728439.1

64. Enoyl-[acyl-carrier-protein] reductase (NADPH) (n-C4:0), EC 2.3.1.86
   But-2-enoyl-[acyl-carrier protein] + H+ + NADPH → Butyryl-ACP (n-C4:0ACP) + NADP+  (cytosol)
   Genes: WP_013728439.1

65. D-alanine-D-alanine ligase (reversible), EC 6.3.2.4
   2 D-Alanine + ATP ⇌ ADP + D-Alanyl-D-alanine + H+ + Phosphate  (cytosol)
   Genes: WP_013727700.1

66. UDP-N-acetylmuramoyl-L-alanyl-D-glutamyl-meso-2,6-diaminopimeloyl-D-alanyl-D-alanine synthetase, EC 6.3.2.10
   D-Alanyl-D-alanine + ATP + UDP-N-acetylmuramoyl-L-alanyl-D-gamma-glutamyl-meso-2,6-diaminopimelate → ADP + H+ + Phosphate + UDP-N-acetylmuramoyl-L-alanyl-D-glutamyl-meso-2,6-diaminopimeloyl-D-alanyl-D-alanine  (cytosol)
   Genes: WP_013728358.1

67. Phospho-N-acetylmuramoyl-pentapeptide-transferase (meso-2,6-diaminopimelate), EC 2.7.8.13
   Undecaprenyl phosphate + UDP-N-acetylmuramoyl-L-alanyl-D-glutamyl-meso-2,6-diaminopimeloyl-D-alanyl-D-alanine → Undecaprenyl-diphospho-N-acetylmuramoyl-L-alanyl-D-glutamyl-meso-2,6-diaminopimeloyl-D-alanyl-D-alanine + UMP  (cytosol)
   Genes: WP_013727511.1

68. UDP-N-acetylglucosamine-N-acetylmuramyl-(pentapeptide)pyrophosphoryl-undecaprenol N-acetylglucosamine transferase, EC 2.4.1.227
   UDP-N-acetyl-D-glucosamine + Undecaprenyl-diphospho-N-acetylmuramoyl-L-alanyl-D-glutamyl-meso-2,6-diaminopimeloyl-D-alanyl-D-alanine → H+ + Undecaprenyl-diphospho-N-acetylmuramoyl-(N-acetylglucosamine)-L-ala-D-glu-meso-2,6-diaminopimeloyl-D-ala-D-ala + UDP  (cytosol)
   Genes: WP_013727513.1

69. Fatty-acid-CoA thioesterase (decanoate), EC 3.1.2.2
   Decanoyl-CoA (n-C10:0CoA) + H2O → CoA + Decanoate (n-C10:0) + H+  (cytosol)

70. Fatty-acid-CoA thioesterase (octadecanoate), EC 3.1.2.2
   H2O + Stearoyl-CoA (n-C18:0CoA) → CoA + H+ + Octadecanoate (n-C18:0)  (cytosol)

71. Fatty-acid-CoA ligase (tetradecanoate transport via vectoral Co-A coupling)
   ATP [cytosol] + CoA [cytosol] + H+ [periplasm] + Tetradecanoate (n-C14:0) [periplasm] → AMP [cytosol] + H+ [cytosol] + Diphosphate [cytosol] + Tetradecanoyl-CoA (n-C14:0CoA) [cytosol]

72. Fatty-acid-CoA ligase (tetradecenoate transport via vectoral Co-A coupling)
   ATP [cytosol] + CoA [cytosol] + H+ [periplasm] + Tetradecenoate (n-C14:1) [periplasm] → AMP [cytosol] + H+ [cytosol] + Diphosphate [cytosol] + Tetradecenoyl-CoA (n-C14:1CoA) [cytosol]

73. Fatty-acid-CoA thioesterase (tetradecenoate)
   H2O + Tetradecenoyl-CoA (n-C14:1CoA) → CoA + H+ + Tetradecenoate (n-C14:1)  (cytosol)

74. Fatty-acid-CoA ligase (hexadecenoate transport via vectoral Co-A coupling)
   ATP [cytosol] + CoA [cytosol] + H+ [periplasm] + Hexadecenoate (n-C16:1) [periplasm] → AMP [cytosol] + H+ [cytosol] + Hexadecenoyl-CoA (n-C16:1CoA) [cytosol] + Diphosphate [cytosol]

75. Glucosamine-1-phosphate N-acetyltransferase, EC 2.3.1.157
   Acetyl-CoA + D-Glucosamine 1-phosphate → N-Acetyl-D-glucosamine 1-phosphate + CoA + H+  (cytosol)
   Genes: WP_013728374.1

76. UDP-N-acetylglucosamine diphosphorylase, EC 2.7.7.23
   N-Acetyl-D-glucosamine 1-phosphate + H+ + UTP → Diphosphate + UDP-N-acetyl-D-glucosamine  (cytosol)
   Genes: WP_013728374.1

77. UDP-N-acetylglucosamine 2-epimerase, EC 5.1.3.14
   UDP-N-acetyl-D-glucosamine ⇌ UDP-N-acetyl-D-mannosamine  (cytosol)
   Genes: WP_013728424.1

78. UDP-N-acetylglucosamine 1-carboxyvinyltransferase, EC 2.5.1.7
   Phosphoenolpyruvate + UDP-N-acetyl-D-glucosamine → Phosphate + UDP-N-acetyl-3-O-(1-carboxyvinyl)-D-glucosamine  (cytosol)
   Genes: WP_013727685.1 or WP_013728364.1

79. UDP-N-acetylenolpyruvoylglucosamine reductase, EC 1.3.1.98
   H+ + NADPH + UDP-N-acetyl-3-O-(1-carboxyvinyl)-D-glucosamine → NADP+ + UDP-N-acetylmuramate  (cytosol)
   Genes: WP_013728103.1

80. UDP-N-acetylmuramoyl-L-alanine synthetase, EC 6.3.2.8
   L-Alanine + ATP + UDP-N-acetylmuramate → ADP + H+ + Phosphate + UDP-N-acetylmuramoyl-L-alanine  (cytosol)
   Genes: WP_013728022.1

81. UDP-N-acetylmuramoyl-L-alanyl-D-glutamate synthetase, EC 6.3.2.9
   ATP + D-Glutamate + UDP-N-acetylmuramoyl-L-alanine → ADP + H+ + Phosphate + UDP-N-acetylmuramoyl-L-alanyl-D-glutamate  (cytosol)
   Genes: WP_013727512.1

82. UDP-N-acetylmuramoyl-L-alanyl-D-glutamyl-meso-2,6-diaminopimelate synthetase, EC 6.3.2.13
   Meso-2,6-Diaminoheptanedioate + ATP + UDP-N-acetylmuramoyl-L-alanyl-D-glutamate → ADP + H+ + Phosphate + UDP-N-acetylmuramoyl-L-alanyl-D-gamma-glutamyl-meso-2,6-diaminopimelate  (cytosol)
   Genes: WP_013727669.1 or WP_013728042.1

83. UTP-glucose-1-phosphate uridylyltransferase (irreversible), EC 2.7.7.9
   D-Glucose 1-phosphate + H+ + UTP → Diphosphate + UDPglucose  (cytosol)
   Genes: WP_013728132.1

84. UDPglucose 6-dehydrogenase, EC 1.1.1.22
   H2O + 2 NAD+ + UDPglucose → 3 H+ + 2 NADH + UDP-D-glucuronate  (cytosol)

85. Glutamine-fructose-6-phosphate transaminase, EC 2.6.1.16
   D-Fructose 6-phosphate + L-Glutamine → D-Glucosamine 6-phosphate + L-Glutamate  (cytosol)
   Genes: WP_013728096.1

86. Phosphoglucosamine mutase, EC 5.4.2.10
   D-Glucosamine 1-phosphate ⇌ D-Glucosamine 6-phosphate  (cytosol)
   Genes: WP_013728097.1

87. Glutamate racemase, EC 5.1.1.3
   D-Glutamate ⇌ L-Glutamate  (cytosol)
   Genes: WP_013727750.1

88. Murein D,D-carboxypeptidase (murein5p3p) (periplasm), EC 3.4.16.4
   H2O + Two linked disacharide pentapeptide and tripeptide murein units (uncrosslinked, middle of chain) → D-Alanine + Two linked disacharide tetrapeptide and tripeptide murein units (uncrosslinked, middle of chain)  (extracellular space)
   Genes: WP_013727268.1

89. Myo-inositol 1-phosphatase, EC 3.1.3.25
   H2O + 1D-myo-Inositol 1-phosphate → Myo-Inositol + Phosphate  (cytosol)
   Genes: WP_013727562.1

90. Murein polymerizing transglycosylase
   2 Undecaprenyl-diphospho-N-acetylmuramoyl-(N-acetylglucosamine)-L-ala-D-glu-meso-2,6-diaminopimeloyl-D-ala-D-ala → 2 H+ + Two linked disacharide pentapeptide murein units (uncrosslinked, middle of chain) + 2 Undecaprenyl diphosphate  (extracellular space)
   Genes: WP_013728037.1

91. Murein crosslinking transpeptidase 1A:(A2pm->D-ala) (periplasm)
   Two linked disacharide pentapeptide murein units (uncrosslinked, middle of chain) → D-Alanine + Two disacharide linked murein units, pentapeptide crosslinked tetrapeptide (A2pm->D-ala) (middle of chain)  (extracellular space)
   Genes: WP_013728037.1

92. Murein D,D-carboxypeptidase (murein5px4p) (periplasm), EC 3.4.16.4
   H2O + Two disacharide linked murein units, pentapeptide crosslinked tetrapeptide (A2pm->D-ala) (middle of chain) → D-Alanine + Two disacharide linked murein units, tetrapeptide corsslinked tetrapeptide (A2pm->D-ala) (middle of chain)  (extracellular space)
   Genes: WP_013727268.1

93. Murein crosslinking transpeptidase 1B:(A2pm->A2pm) (periplasm)
   Two linked disacharide pentapeptide murein units (uncrosslinked, middle of chain) → D-Alanyl-D-alanine + Two disacharide linked murein units, pentapeptide corsslinked tripeptide (A2pm->A2pm) (middle of chain)  (extracellular space)
   Genes: WP_013728037.1

94. Murein D,D-carboxypeptidase (murein5p5p) (periplasm), EC 3.4.16.4
   H2O + Two linked disacharide pentapeptide murein units (uncrosslinked, middle of chain) → D-Alanine + Two linked disacharide pentapeptide and tetrapeptide murein units (uncrosslinked, middle of chain)  (extracellular space)
   Genes: WP_013727268.1

95. Murein D,D-carboxypeptidase (murein5p4p) (periplasm), EC 3.4.16.4
   H2O + Two linked disacharide pentapeptide and tetrapeptide murein units (uncrosslinked, middle of chain) → D-Alanine + Two linked disacharide tetrapeptide murein units (uncrosslinked, middle of chain)  (extracellular space)
   Genes: WP_013727268.1

96. Murein polymerizing transglycosylase 2 (three linked units)
   Two linked disacharide pentapeptide murein units (uncrosslinked, middle of chain) + Undecaprenyl-diphospho-N-acetylmuramoyl-(N-acetylglucosamine)-L-ala-D-glu-meso-2,6-diaminopimeloyl-D-ala-D-ala → H+ + Three linked disacharide pentapeptide murein units (uncrosslinked, middle of chain) + Undecaprenyl diphosphate  (extracellular space)
   Genes: WP_013728037.1

97. Murein crosslinking transpeptidase 1A:(A2pm->D-ala) (periplasm)
   Three linked disacharide pentapeptide murein units (uncrosslinked, middle of chain) → 2 D-Alanine + Three disacharide linked murein units (pentapeptide crosslinked tetrapeptide (A2pm->D-ala) tetrapeptide corsslinked tetrapeptide (A2pm->D-ala)) (middle of chain)  (extracellular space)
   Genes: WP_013728037.1

98. Murein D,D-carboxypeptidase (murein5px4px4p) (periplasm), EC 3.4.16.4
   H2O + Three disacharide linked murein units (pentapeptide crosslinked tetrapeptide (A2pm->D-ala) tetrapeptide corsslinked tetrapeptide (A2pm->D-ala)) (middle of chain) → D-Alanine + Three disacharide linked murein units (tetrapeptide crosslinked tetrapeptide (A2pm->D-ala) & tetrapeptide corsslinked tetrapeptide (A2pm->D-ala)) (middle of chain)  (extracellular space)
   Genes: WP_013727268.1

99. Undecaprenyl-diphosphatase (periplasm)
   H2O + Undecaprenyl diphosphate → H+ + Phosphate + Undecaprenyl phosphate  (extracellular space)
   Genes: WP_041805790.1

100. Undecaprenyl-diphosphatase
   H2O + Undecaprenyl diphosphate → H+ + Phosphate + Undecaprenyl phosphate  (cytosol)
   Genes: WP_041805790.1

Genes: WP_013728451.1, WP_013728446.1, WP_013728445.1, WP_013728449.1, WP_013727700.1, WP_013728439.1, WP_013728374.1, WP_013728132.1, WP_013728096.1, WP_013727750.1, WP_013728037.1, WP_013727268.1, WP_013727562.1, WP_013727511.1, WP_013728097.1, WP_013727669.1, WP_013728042.1, WP_013728424.1, WP_013727685.1, WP_013728364.1, WP_013727513.1, WP_013727512.1, WP_013728022.1, WP_013728103.1, WP_041805790.1, WP_013728358.1